One subsystem of 61648.5 (emmamglass/ProbioticsAndWomensHealth), a genome-scale metabolic model of Kluyvera intermedia: 31 reactions and 56 genes.
The model file names no subsystems; reactions are grouped by the subsystem or pathway that their identifiers have in BiGG, VMH, KEGG or MetaCyc, so a group may be only a fragment of its pathway.
Identifiers like cku:UL82_00420 are KEGG genes, often of other species, which seem to stand in for this genome's matching genes.

1. Tyrosine Transaminase, EC 2.6.1.1, 2.6.1.5, 2.6.1.57
   L-Tyrosine + 2-Oxoglutarate ⇌ p-hydroxyphenylpyruvate + L-Glutamate  (cytosol)
   Genes: cku:UL82_00420 or kin:AB182_16455 or kin:AB182_23380 or kin:AB182_07995 or kin:AB182_10080 or kin:AB182_28795

2. 4-Hydroxybenzoyl-CoA hydrolase, EC 3.1.2.23
   4-Hydroxybenzoyl-CoA + H2O → 4-Hydroxybenzoate + CoA + H+  (cytosol)
   Genes: sclo:SCLO_1003250 or pfl:PFL_4762

3. All-Trans-Octaprenyl-Diphosphate:4-Hydroxybenzoate 3-Octaprenyltransferase, EC 2.5.1.-, 2.5.1.39
   4-Hydroxybenzoate + Farnesylfarnesylgeraniol → 3-Octaprenyl-4-hydroxybenzoate + PPi + H+  (cytosol)
   Genes: kin:AB182_23445

4. Polyisopentenylpyrolinate:4-hydroxybenzoate nonaprenyltransferase, EC 2.5.1.-, 2.5.1.39
   Polyprenyl diphosphate + 4-Hydroxybenzoate ⇌ 4-Hydroxy-3-polyprenylbenzoate + PPi + H+  (cytosol)
   Genes: kin:AB182_23445

5. 4-hydroxy-3-polyprenylbenzoate carboxy-lyase, EC 4.1.1.-
   2-Polyprenylphenol + CO2 ⇌ H+ + 4-Hydroxy-3-polyprenylbenzoate  (cytosol)
   Genes: kin:AB182_23965 or kin:AB182_06800 or kpn:KPN_01161 or kin:AB182_03885 or kin:AB182_04655 or kin:AB182_28865

6. S-Adenosyl-L-Methione:Demethylmenaquinone Methyltransferase, EC 2.1.1.163
   S-Adenosyl-L-methionine + 2dmmq7 ⇌ S-Adenosyl-homocysteine + H+ + mql7  (cytosol)
   Genes: far:ABE41_011855 or salr:FQU85_05465 or brx:BH708_13355 or kin:AB182_24005

7. R05614, EC 2.1.1.64
   2-Octaprenyl-3-methyl-5-hydroxy-6-methoxy-1,4-benzoquinone + S-Adenosyl-L-methionine ⇌ Ubiquinone-8 + S-Adenosyl-homocysteine + 3 H+  (cytosol)
   Genes: ipa:Isop_1577 or csg:Cylst_5966 or sphr:BSY17_188 or dcb:C3Y92_02470 or xcc:XCC2269 or sphm:G432_17560 or adi:B5T_02982 or kin:AB182_07125

8. S-Adenosyl-L-Methionine:3-(All-Trans-Octaprenyl)Benzene-1,2-Diol 2-O-Methyltransferase, EC 2.1.1.222
   2-Octaprenyl-6-hydroxyphenol + S-Adenosyl-L-methionine ⇌ 2-Octaprenyl-6-methoxyphenol + S-Adenosyl-homocysteine + H+  (cytosol)
   Genes: ipa:Isop_1577 or csg:Cylst_5966 or sphr:BSY17_188 or dcb:C3Y92_02470 or xcc:XCC2269 or sphm:G432_17560 or adi:B5T_02982 or kin:AB182_07125

9. S-Adenosyl-L-Methionine:3-Polyprenylcatechol 1-O-Methyltransferase;, EC 2.1.1.-, 2.1.1.222
   3-Polyprenylcatechol + S-Adenosyl-L-methionine ⇌ 2-Polyprenyl-6-methoxyphenol + S-Adenosyl-homocysteine + H+  (cytosol)
   Genes: ipa:Isop_1577 or csg:Cylst_5966 or sphr:BSY17_188 or dcb:C3Y92_02470 or xcc:XCC2269 or sphm:G432_17560 or adi:B5T_02982 or kin:AB182_07125

10. R08781, EC 2.1.1.114, 2.1.1.64
   2-Polyprenyl-3-methyl-5-hydroxy-6-methoxy-1,4-benzoquinone + S-Adenosyl-L-methionine ⇌ S-Adenosyl-homocysteine + Q  (cytosol)
   Genes: ipa:Isop_1577 or csg:Cylst_5966 or sphr:BSY17_188 or dcb:C3Y92_02470 or xcc:XCC2269 or sphm:G432_17560 or adi:B5T_02982 or kin:AB182_07125

11. R08774, EC 2.1.1.201
   2-Polyprenyl-6-methoxy-1,4-benzoquinone + S-Adenosyl-L-methionine ⇌ 2-Polyprenyl-3-methyl-6-methoxy-1,4-benzoquinone + S-Adenosyl-homocysteine + H+  (cytosol)
   Genes: far:ABE41_011855 or salr:FQU85_05465 or brx:BH708_13355 or kin:AB182_24005

12. S-adenosyl-L-methione:demethylmenaquinol methyltransferase, EC 2.1.1.163
   Demethylmenaquinol + S-Adenosyl-L-methionine ⇌ S-Adenosyl-homocysteine + H+ + Menaquinol  (cytosol)
   Genes: far:ABE41_011855 or salr:FQU85_05465 or brx:BH708_13355 or kin:AB182_24005

13. Nadh:Menaquinone Oxidoreductase, EC 1.6.5.2
   NADH + H+ + mql7 ⇌ NAD + Menaquinol  (cytosol)
   Genes: ncn:BZZ01_16035 or kin:AB182_14490 or dgi:Desgi_2643 or dat:HRM2_16600 or esj:SJ05684_b55300 or rsp:RSP_3025 or zpl:ZBT109_2708 or kin:AB182_22195 or kin:AB182_22665 or kin:AB182_29475

14. R08775, EC 1.14.13.-
   NADPH + O2 + 2-Polyprenyl-3-methyl-6-methoxy-1,4-benzoquinone ⇌ 2-Polyprenyl-3-methyl-5-hydroxy-6-methoxy-1,4-benzoquinone + H2O + NADP  (cytosol)
   Genes: kin:AB182_17820

15. R08773, EC 1.14.13.-
   O2 + 2-Polyprenyl-6-methoxyphenol ⇌ 2-Polyprenyl-6-methoxy-1,4-benzoquinone + H2O  (cytosol)
   Genes: kin:AB182_03780

16. rxn03397_c, EC 2.1.1.201
   2-Octaprenyl-6-methoxy-1,4-benzoquinone + S-Adenosyl-L-methionine → 2-Octaprenyl-3-methyl-6-methoxy-1,4-benzoquinone + S-Adenosyl-homocysteine + H+  (cytosol)
   Genes: far:ABE41_011855 or salr:FQU85_05465 or brx:BH708_13355 or kin:AB182_24005

17. 2-Octaprenyl-3-Methyl-6-Methoxy-1,4-Benzoquinone ,Nadph2:Oxygen Oxidoreductase, EC 1.14.13.-
   NADPH + O2 + 3 H+ + 2-Octaprenyl-3-methyl-6-methoxy-1,4-benzoquinone → 2-Octaprenyl-3-methyl-5-hydroxy-6-methoxy-1,4-benzoquinone + H2O + NADP  (cytosol)
   Genes: kin:AB182_17820

18. Menf, EC 5.4.4.2, 5.4.99.6
   Chorismate ⇌ Isochorismate  (cytosol)
   Genes: kin:AB182_07020 or obt:OPIT5_19020 or kin:AB182_18180

19. Sephchc Synthase, EC 2.2.1.9
   Isochorismate + 2-Oxoglutarate + H+ → 2-Succinyl-5-enolpyruvyl-6-hydroxy-3-cyclohexene-1-carboxylate + CO2  (cytosol)
   Genes: kin:AB182_07025

20. 5-Enolpyruvoyl-6-Hydroxy-2-Succinylcyclohex-3-Ene-1-Carboxylate Pyruvate-Lyase [(1R,6R)-6-Hydroxy-2-Succinylcyclohexa-2,4-Diene-1-Carboxylate-Forming], EC 4.2.99.20
   2-Succinyl-5-enolpyruvyl-6-hydroxy-3-cyclohexene-1-carboxylate → Pyruvate + SHCHC  (cytosol)
   Genes: kin:AB182_07030

21. (1R,6R)-6-hydroxy-2-succinylcyclohexa-2,4-diene-1-carboxylate hydrolyase (2-succinylbenzoate-forming), EC 4.2.1.113
   SHCHC → Succinylbenzoate + H2O  (cytosol)
   Genes: kin:AB182_07040 or lagl:BEN83_04850

22. O-Succinylbenzoate:CoA ligase (AMP-forming), EC 6.2.1.26
   Succinylbenzoate + ATP + CoA → Succinylbenzoyl-CoA + PPi + AMP + H+  (cytosol)
   Genes: kin:AB182_07045

23. Naphthoate Synthase, EC 4.1.3.36
   Succinylbenzoyl-CoA + H+ ⇌ H2O + 1,4-Dihydroxy-2-naphthoyl-CoA  (cytosol)
   Genes: kin:AB182_07035

24. 1,4-dihydroxy-2-naphthoyl-CoA hydrolase, EC 3.1.2.28
   1,4-Dihydroxy-2-naphthoyl-CoA + H2O → 1-4-Dihydroxy-2-naphthoate + CoA + H+  (cytosol)
   Genes: lbq:CKQ53_17125 or kin:AB182_10355 or amq:AMETH_6201

25. rxn04673, EC 2.5.1.-
   1-4-Dihydroxy-2-naphthoate + Phytyl diphosphate → Demethylphylloquinone + CO2 + PPi + 2 H+  (cytosol)
   Genes: mety:MRY16398_55240

26. rxn04674, EC 2.1.1.163
   S-Adenosyl-L-methionine + Demethylphylloquinone → Vitamin K1 + S-Adenosyl-homocysteine + H+  (cytosol)
   Genes: far:ABE41_011855 or salr:FQU85_05465 or brx:BH708_13355 or kin:AB182_24005

27. RXN-2562, EC 2.1.1.95
   delta-Tocopherol + S-Adenosyl-L-methionine → beta-Tocopherol + S-Adenosyl-homocysteine + H+  (cytosol)
   Genes: moc:BB934_00915 or sphb:EP837_02656

28. S-adenosyl-L-methionine:gamma-tocopherol 5-O-methyltransferase, EC 2.1.1.95
   gamma-Tocopherol + S-Adenosyl-L-methionine → Vitamin E + S-Adenosyl-homocysteine + H+  (cytosol)
   Genes: moc:BB934_00915 or sphb:EP837_02656

29. chorismate pyruvate-lyase (4-hydroxybenzoate-forming), EC 4.1.3.40
   Chorismate → Pyruvate + 4-Hydroxybenzoate  (cytosol)
   Genes: kin:AB182_23450

30. rxn03394, EC 1.14.13.-
   2-Octaprenylphenol + NADPH + O2 + H+ → 2-Octaprenyl-6-hydroxyphenol + H2O + NADP  (cytosol)
   Genes: kin:AB182_03785

31. 2-polyprenylphenol,NADPH:oxygen oxidoreductase (6-hydroxylating)
   NADPH + O2 + H+ + 2-Polyprenylphenol ⇌ H2O + NADP + 3-Polyprenylcatechol  (cytosol)
   Genes: kin:AB182_03785

Genes: lbq:CKQ53_17125, kin:AB182_10355, amq:AMETH_6201, cku:UL82_00420, kin:AB182_16455, kin:AB182_23380, kin:AB182_07995, kin:AB182_10080, kin:AB182_28795, mety:MRY16398_55240, sclo:SCLO_1003250, pfl:PFL_4762, ncn:BZZ01_16035, kin:AB182_14490, dgi:Desgi_2643, dat:HRM2_16600, esj:SJ05684_b55300, rsp:RSP_3025, zpl:ZBT109_2708, kin:AB182_22195, kin:AB182_22665, kin:AB182_29475, ipa:Isop_1577, csg:Cylst_5966, sphr:BSY17_188, dcb:C3Y92_02470, xcc:XCC2269, sphm:G432_17560, adi:B5T_02982, kin:AB182_07125, kin:AB182_07040, lagl:BEN83_04850, far:ABE41_011855, salr:FQU85_05465, brx:BH708_13355, kin:AB182_24005, kin:AB182_07025, kin:AB182_17820, kin:AB182_23445, kin:AB182_07020, obt:OPIT5_19020, kin:AB182_18180, kin:AB182_23965, kin:AB182_06800, kpn:KPN_01161, kin:AB182_03885, kin:AB182_04655, kin:AB182_28865, kin:AB182_07035, kin:AB182_07045, moc:BB934_00915, sphb:EP837_02656, kin:AB182_07030, kin:AB182_03780, kin:AB182_23450, kin:AB182_03785

Subsystem: Ubiquinone and other terpenoid-quinone biosynthesis